Vitamin B12 metabolism in Bacteroides vulgatus ERR2230079
Subsystem of AGORA2 Bacteroides vulgatus ERR2230079, a genome-scale metabolic model of Bacteroides vulgatus ERR2230079, version 2.01. It holds 23 reactions and 10 genes.

reaction | equation | compartment | EC | gene rule | PMID
ADCYRS: adenosylcobyric acid synthase (glutamine-hydrolysing) | Adenosyl cobyrinate diamide + 4 ATP + 4 L-glutamine + 4 H2O -> adenosyl-cobyric acid + 4 ADP + 4 L-glutamate + 4 H+ + 4 phosphate | cytosol | 6.3.5.10 | ERR2230079.contigs.RAST.CDS.284 | -
ADCPS1: adenosylcobinamide-phosphate synthase | adenosyl-cobyric acid + 1-Aminopropan-2-ol + ATP -> Adenosyl cobinamide + ADP + H+ + phosphate | cytosol | 6.3.1.10 | ERR2230079.contigs.RAST.CDS.286 | -
ADOCBIK: Adenosyl cobinamide kinase | Adenosyl cobinamide + ATP -> Adenosyl cobinamide phosphate + ADP + H+ | cytosol | 2.7.1.156 | ERR2230079.contigs.RAST.CDS.535 | -
ACBIPGT: Adenosyl cobinamide phosphate guanyltransferase | Adenosyl cobinamide phosphate + GTP + H+ -> Adenosine-GDP-cobinamide + Diphosphate | cytosol | 2.7.1.156 | ERR2230079.contigs.RAST.CDS.535 | -
ADOCBLS: Adenosylcobalamin 5-phosphate synthase | Adenosine-GDP-cobinamide + N1-(alpha-D-ribosyl)-5,6-dimethylbenzimidazole -> Adenosylcobalamin + GMP + H+ | cytosol | 3.1.3.73 | ERR2230079.contigs.RAST.CDS.537 | -
ADOCBIK2: Adenosyl cobinamide kinase (GTP) | Adenosyl cobinamide + GTP -> Adenosyl cobinamide phosphate + GDP + H+ | cytosol | 2.7.1.156 | ERR2230079.contigs.RAST.CDS.535 | -
CBIAT: Cobinamide adenyltransferase | ATP + Cobinamide + H+ <-> Adenosyl cobinamide + triphosphate(5-) | cytosol | 2.5.1.17 | - | -
ADCPS2: adenosylcobinamide-phosphate synthase | adenosyl-cobyric acid + D-1-Aminopropan-2-ol O-phosphate + ATP -> Adenosyl cobinamide phosphate + ADP + H+ + phosphate | cytosol | 6.3.1.10 | ERR2230079.contigs.RAST.CDS.286 | -
CPC8MM: precorrin-8X methylmutase | cobalt-precorrin 8 <-> Cobyrinate | cytosol | 5.4.1.2 | ERR2230079.contigs.RAST.CDS.3234 | -
CPPPGO2: Oxygen Independent coproporphyrinogen-III oxidase | 2 S-Adenosyl-L-methionine + Coproporphyrinogen III -> 2 CO2 + 2 5-Deoxyadenosine + 2 L-methionine + Protoporphyrinogen IX | cytosol | 1.3.99.22 | - | -
PC17M: precorrin-3B C17-methyltransferase | S-Adenosyl-L-methionine + Precorrin 3B -> S-Adenosyl-L-homocysteine + 3 H+ + Precorrin 4 | cytosol | 2.1.1.131 | ERR2230079.contigs.RAST.CDS.3234 | -
PC11M: precorrin-4 C11-methyltransferase | S-Adenosyl-L-methionine + Precorrin 4 -> S-Adenosyl-L-homocysteine + H+ + Precorrin 5 | cytosol | 2.1.1.133 | ERR2230079.contigs.RAST.CDS.3232 | -
PC8XM: precorrin-8X methylmutase | H+ + Precorrin 8 -> Hydrogenobyrinate | cytosol | 5.4.1.2 | ERR2230079.contigs.RAST.CDS.3234 | -
RZ5PP: alpha-ribazole 5-phosphate phosphatase | N1-(5-Phospho-alpha-D-ribosyl)-5,6-dimethylbenzimidazole + H2O -> phosphate + N1-(alpha-D-ribosyl)-5,6-dimethylbenzimidazole | cytosol | 3.1.3.- | ERR2230079.contigs.RAST.CDS.538 | -
THRPD: threonine-phosphate decarboxylase | H+ + L-Threonine O-3-phosphate -> D-1-Aminopropan-2-ol O-phosphate + CO2 | cytosol | 4.1.1.81 | ERR2230079.contigs.RAST.CDS.285 | -
UPP3MT: uroporphyrinogen methyltransferase | 2 S-Adenosyl-L-methionine + Uroporphyrinogen III -> 2 S-Adenosyl-L-homocysteine + dihydrosirohydrochlorin + H+ | cytosol | 2.1.1.107 | - | -
PC20M: precorrin-2 C20-methyltransferase | S-Adenosyl-L-methionine + dihydrosirohydrochlorin -> S-Adenosyl-L-homocysteine + H+ + Precorrin 3 A | cytosol | 2.1.1.130 | ERR2230079.contigs.RAST.CDS.3227 | -
SHCHD2: sirohydrochlorin dehydrogenase (NAD) | dihydrosirohydrochlorin + NAD+ -> H+ + NADH + sirohydrochlorin | cytosol | 1.3.1.76, 2.1.1.107 | - | -
SHCHCC2: sirohydrochlorin cobaltochelatase, irreversible | Co2+ + sirohydrochlorin -> cobalt-precorrin 2 + H+ | cytosol | 4.99.1.3 | ERR2230079.contigs.RAST.CDS.278 | -
CPC2MT: precorrin-2 C20-methyltransferase | S-Adenosyl-L-methionine + cobalt-precorrin 2 -> S-Adenosyl-L-homocysteine + cobalt-precorrin 3 + H+ | cytosol | 2.1.1.130 | ERR2230079.contigs.RAST.CDS.3227 | -
CPC3MT: precorrin-3B C17-methyltransferase | S-Adenosyl-L-methionine + cobalt-precorrin 3 -> S-Adenosyl-L-homocysteine + cobalt-precorrin 4 | cytosol | 2.1.1.131 | ERR2230079.contigs.RAST.CDS.3234 | -
CPC4MT: precorrin-4 C11-methyltransferase | S-Adenosyl-L-methionine + cobalt-precorrin 4 -> S-Adenosyl-L-homocysteine + cobalt-precorrin 5 + H+ | cytosol | 2.1.1.133 | ERR2230079.contigs.RAST.CDS.3232 | -
SHCHF: sirohydrochlorin ferrochelatase | Fe2+ + sirohydrochlorin -> 3 H+ + Siroheme | cytosol | 2.1.1.107, 1.3.1.76, 4.99.1.4 | ERR2230079.contigs.RAST.CDS.278 | -